Pathway: Degradation of flavonoids - Aeromonas hydrophila subsp. hydrophila AL09-71
KEGG pathway ahr00946
Organism: Aeromonas hydrophila subsp. hydrophila AL09-71 (Prokaryotes > Bacteria > other Gammaproteobacteria > Aeromonas)
Genes are placed on KEGG's reference pathway by orthology. The organism may not use every step.
Class: Metabolism > Biosynthesis of other secondary metabolites

[Reactions]
  Daidzin => Daidzein. Daidzin + H2O <=> Daidzein + beta-D-Glucose (R13051, EC 3.2.1.21). Catalysed by beta-glucosidase: V428_14770.
  Genistin => Genistein. Genistin + H2O <=> Genistein + beta-D-Glucose (R13052, EC 3.2.1.21). Catalysed by beta-glucosidase: V428_14770.
  Isoquercitrin => Quercetin. Isoquercitrin + H2O <=> Quercetin + beta-D-Glucose (R13065, EC 3.2.1.21). Catalysed by beta-glucosidase: V428_14770.
  Naringenin 7-O-beta-D-glucoside => Naringenin. Naringenin 7-O-beta-D-glucoside + H2O <=> Naringenin + beta-D-Glucose (R13081, EC 3.2.1.21). Catalysed by beta-glucosidase: V428_14770.
